One subsystem of Methylococcus_capsulatus_Bath-GEM_v1.0 (Riemer1818/cattlelyst_models_2021), a genome-scale metabolic model of Methylococcus capsulatus str. Bath: 18 reactions and 21 genes.
The model file names no subsystems; reactions are grouped by the subsystem or pathway that their identifiers have in BiGG, VMH, KEGG or MetaCyc, so a group may be only a fragment of its pathway.

- L-aspartate(1-) + ATP + tRNA(Asp) -> AMP + L-aspartyl-tRNA(Asn) + diphosphate(3-) in the cytosol. Aspartyl-tRNA synthetase (EC 6.1.1.12, 6.1.1.23), encoded by aspS. Rhea 19649, 19650; KEGG R05577; MetaNetX MNXR55086. Closed in the default model.
- Ala-tRNA(Ala) + AMP + diphosphate(3-) -> L-alanine zwitterion + ATP + tRNA(Ala) in the cytosol. Alanyl-tRNA synthetase (EC 6.1.1.7), encoded by alaS. Rhea 12540, 12541; KEGG R03038; MetaNetX MNXR39686. Closed in the default model.
- AMP + Arg-tRNA(Arg) + diphosphate(3-) -> L-argininium(1+) + ATP + tRNA(Arg) in the cytosol. Arginyl-tRNA synthetase (EC 6.1.1.19), encoded by argS. Rhea 20301, 20302; KEGG R03646; MetaNetX MNXR48603. Closed in the default model.
- AMP + glycyl-tRNA(Gly) + diphosphate(3-) -> ATP + glycine + tRNA(Gly) in the cytosol. Glycyl-tRNA synthetase (EC 6.1.1.14), encoded by glyQ or glyS. Rhea 16013, 16014; KEGG R03654; MetaNetX MNXR48608. Closed in the default model.
- AMP + L-histidyl-tRNA(His) + diphosphate(3-) -> ATP + L-histidine zwitterion + tRNA(His) in the cytosol. Histidyl-tRNA synthetase (EC 6.1.1.21), encoded by hisS. Rhea 17313, 17314; KEGG R03655; MetaNetX MNXR48609. Closed in the default model.
- AMP + L-isoleucyl-tRNA(Ile) + diphosphate(3-) -> ATP + L-isoleucine zwitterion + tRNA(Ile) in the cytosol. Isoleucyl-tRNA synthetase (EC 6.1.1.5), encoded by ileS. Rhea 11060, 11061; KEGG R03656; MetaNetX MNXR48610. Closed in the default model.
- AMP + Leu-tRNA(Leu) + diphosphate(3-) -> ATP + L-leucine zwitterion + tRNA(Leu) in the cytosol. Leucyl-tRNA synthetase (EC 6.1.1.4), encoded by leuS. Rhea 11688, 11689; KEGG R03657; MetaNetX MNXR48611. Closed in the default model.
- AMP + Met-tRNA(Met) + diphosphate(3-) -> ATP + L-methionine zwitterion + tRNA(Met) in the cytosol. Methionyl-tRNA synthetase (EC 6.1.1.10), encoded by metG. Rhea 13481, 13482; KEGG R03659; MetaNetX MNXR48613. Closed in the default model.
- AMP + L-phenylalanyl-tRNA(Phe) + diphosphate(3-) -> ATP + L-phenylalanine + tRNA(Phe) in the cytosol. Phenylalanyl-tRNA synthetase (EC 6.1.1.20), encoded by pheS or pheT. Rhea 19413, 19414; KEGG R03660; MetaNetX MNXR48614. Closed in the default model.
- AMP + diphosphate(3-) + L-prolyl-tRNA(Pro) -> ATP + L-proline + tRNA(Pro) in the cytosol. Prolyl-tRNA synthetase (EC 6.1.1.15), encoded by MCA_RS09850. Rhea 14305, 14306; KEGG R03661; MetaNetX MNXR39691.
- AMP + diphosphate(3-) + L-seryl-tRNA(Ser) -> ATP + L-serine + tRNA(Ser) in the cytosol. Seryl-tRNA synthetase (EC 6.1.1.11), encoded by serS. Rhea 12292, 12293; KEGG R03662; MetaNetX MNXR48615. Closed in the default model.
- AMP + diphosphate(3-) + L-threonyl-tRNA(Thr) -> ATP + L-threonine zwitterion + tRNA(Thr) in the cytosol. Threonyl-tRNA synthetase (EC 6.1.1.3), encoded by thrS. Rhea 24624, 24625; KEGG R03663; MetaNetX MNXR48616. Closed in the default model.
- AMP + diphosphate(3-) + L-tryptophyl-tRNA(Trp) -> ATP + tRNA(Trp) + L-tryptophan zwitterion in the cytosol. Tryptophanyl-tRNA synthetase (EC 6.1.1.2), encoded by MCA_RS12385. Rhea 24080, 24081; KEGG R03664; MetaNetX MNXR48617. Closed in the default model.
- AMP + diphosphate(3-) + L-tyrosyl-tRNA(Tyr) <-> ATP + tRNA(Tyr) + L-tyrosine zwitterion in the cytosol. Tyrosyl-tRNA synthetase (EC 6.1.1.1), encoded by tyrS. Rhea 10220, 10221; KEGG R02918; MetaNetX MNXR39679.
- AMP + diphosphate(3-) + L-valyl-tRNA(Val) -> ATP + tRNA(Val) + L-valine zwitterion in the cytosol. Valyl-tRNA synthetase (EC 6.1.1.9), encoded by MCA_RS10265. Rhea 10704, 10705; KEGG R03665; MetaNetX MNXR50045. Closed in the default model.
- ATP + L-cysteine zwitterion + tRNA(Cys) -> AMP + L-cysteinyl-tRNA(Cys) + diphosphate(3-) in the cytosol. Cysteinyl-tRNA synthetase (EC 6.1.1.15, 6.1.1.16), encoded by cysS. KEGG R03650; MetaNetX MNXR55176. Closed in the default model.
- N-formylmethionyl-tRNA(fMet) + H(+) + (6S)-5,6,7,8-tetrahydrofolate -> 10-formyltetrahydrofolate(2-) + Met-tRNA(Met) in the cytosol. Methionyl-tRNA formyltransferase (EC 2.1.2.9), encoded by fmt. KEGG R03940; MetaNetX MNXR55425. Closed in the default model.
- ATP + L-lysinium(1+) + polynucleotide -> AMP + L-lysyl-tRNA(Lys) + diphosphate(3-) in the cytosol. Lysyl-tRNA synthetase (EC 6.1.1.6), encoded by lysS or epmA. KEGG R03658; MetaNetX MNXR55679. Closed in the default model.

Genes: alaS, argS, aspS, cysS, fmt, glyQ, glyS, hisS, ileS, leuS, lysS, epmA, metG, pheS, pheT, MCA_RS09850, serS, thrS, MCA_RS12385, tyrS, MCA_RS10265

Subsystem: tRNA charging